Fructose and mannose metabolism in Bacteroides finegoldii DSM 17565
Subsystem of AGORA2 Bacteroides finegoldii DSM 17565, a genome-scale metabolic model of Bacteroides finegoldii DSM 17565, version 2.01. It holds 15 reactions and 15 genes.

1. D-Fructose 1-Phosphate D-Glyceraldehyde-3-Phosphate-Lyase, EC 4.1.2.13
   D-Fructose 1-phosphate ⇌ Dihydroxyacetone phosphate + D-Glyceraldehyde  (cytosol)
   Genes: 483215.6.peg.3373

2. L-fuculose 1-phosphate aldolase, EC 4.1.2.17
   L-Fuculose 1-phosphate ⇌ Dihydroxyacetone phosphate + (S)-lactaldehyde  (cytosol)
   Genes: 483215.6.peg.1655

3. Rhamnulose-1-phosphate aldolase, EC 4.1.2.19
   L-Rhamnulose 1-phosphate ⇌ Dihydroxyacetone phosphate + (S)-lactaldehyde  (cytosol)
   Genes: 483215.6.peg.2600

4. L-fucose isomerase, EC 5.3.1.25
   L-fucose ⇌ L-fuculose  (cytosol)
   Genes: 483215.6.peg.1656

5. L-fuculokinase, EC 2.7.1.51
   ATP + L-fuculose → ADP + L-Fuculose 1-phosphate + H+  (cytosol)
   Genes: 483215.6.peg.1654

6. GDP-L-Fucose Synthase, EC 1.1.1.271
   GDP-4-dehydro-6-deoxy-alpha-D-mannose(2-) + H+ + NADPH → GDP-L-fucose(2-) + NADP+  (cytosol)
   Genes: 483215.6.peg.2311

7. Hexokinase (D-Mannose:ATP), EC 2.7.1.1, 2.7.1.7
   ATP + D-Mannose → ADP + H+ + D-Mannose 6-phosphate  (cytosol)

8. Mannose-6-Phosphate Isomerase, EC 5.3.1.8
   D-Mannose 6-phosphate ⇌ D-Fructose 6-phosphate  (cytosol)
   Genes: 483215.6.peg.2227

9. Phosphomannomutase, EC 5.4.2.8
   D-Mannose 1-phosphate ⇌ D-Mannose 6-phosphate  (cytosol)
   Genes: 483215.6.peg.689

10. Mannose-1-Phosphate Guanylyltransferase (GDP), EC 2.7.7.22
   GDP + H+ + D-Mannose 1-phosphate → GDP-alpha-D-mannose(2-) + phosphate  (cytosol)
   Genes: 483215.6.peg.1740 or 483215.6.peg.3233

11. Alpha-galactosidase (EC 3.2.1.22)
   H2O + mannotriose (beta-1,4) ⇌ D-Galactose + Melibiose  (cytosol)
   Genes: 483215.6.peg.125 or 483215.6.peg.3512

12. L-rhamnose isomerase, EC 5.3.1.14
   L-Rhamnose ⇌ L-Rhamnulose  (cytosol)
   Genes: 483215.6.peg.2602

13. rhamnulokinase, EC 2.7.1.5
   ATP + L-Rhamnulose → ADP + H+ + L-Rhamnulose 1-phosphate  (cytosol)
   Genes: 483215.6.peg.2603

14. xylose isomerase, EC 5.3.1.5
   D-glucose ⇌ D-Fructose  (cytosol)
   Genes: 483215.6.peg.371

15. Hexokinase (D-Fructose:ATP), EC 2.7.1.1, 2.7.1.4
   ATP + D-Fructose → ADP + D-Fructose 6-phosphate + H+  (cytosol)

Genes: 483215.6.peg.3373, 483215.6.peg.1656, 483215.6.peg.1654, 483215.6.peg.1655, 483215.6.peg.2311, 483215.6.peg.1740, 483215.6.peg.3233, 483215.6.peg.2227, 483215.6.peg.125, 483215.6.peg.3512, 483215.6.peg.689, 483215.6.peg.2602, 483215.6.peg.2603, 483215.6.peg.2600, 483215.6.peg.371